Glycerophospholipid Metabolism in an organism or community that the file does not name (part 1 of 2)
Subsystem of iANig1029 (ZenglerLab/AspergillusGEM), a genome-scale metabolic model of an organism or community that the file does not name. It holds 172 reactions and 60 genes.

- H2O + 0.005 Phosphatidyl 1D myo inositol yeast specific => 0.02 Decanoate (n-C10:0) + 0.06 Dodecanoate (n-C12:0) + 0.5 Sn-Glycero-3-phospho-1-inositol + H+ + 0.27 Hexadecanoate (n-C16:0) + 0.17 Hexadecenoate (n-C16:1) + 0.05 Octadecanoate (n-C18:0) + 0.24 Octadecenoate (n-C18:1) + 0.1 Tetradecanoate (n-C14:0) + 0.09 Octadecadienoate n C182 in the _e. Phospholipase B  phosphatidylinositol   yeast specific  extracellular, encoded by ANiger1015_8716 or ANiger1015_647.
- H2O + 0.005 Phosphatidylcholine yeast specific => 0.02 Decanoate (n-C10:0) + 0.06 Dodecanoate (n-C12:0) + 0.5 Sn-Glycero-3-phosphocholine + H+ + 0.27 Hexadecanoate (n-C16:0) + 0.17 Hexadecenoate (n-C16:1) + 0.05 Octadecanoate (n-C18:0) + 0.24 Octadecenoate (n-C18:1) + 0.1 Tetradecanoate (n-C14:0) + 0.09 Octadecadienoate n C182 in the _c. Phospholipase B  phosphatidylcholine   yeast specific, encoded by ANiger1015_8554.
- Sn-Glycero-3-phosphocholine + H2O => Choline + Glycerol 3-phosphate + H+ in the _c. Glycerophosphodiester phosphodiesterase (Glycerophosphocholine) (EC 3.1.4.2, 3.1.4.46), encoded by ANiger1015_10435.
- Glycerol 3-phosphate + H2O => Glycerol + Phosphate in the _c. Glycerol-3-phosphatase (EC 3.1.3.2, 3.1.3.21), no gene assigned.
- Glycerol + NADP+ => Dihydroxyacetone + H+ + NADPH in the _c. Glycerol dehydrogenase  NADP dependent (EC 1.1.1.156), encoded by ANiger1015_1889 or ANiger1015_10871 or ANiger1015_7493 or ANiger1015_10891 or ANiger1015_2773 or ANiger1015_2846 or ANiger1015_345 or ANiger1015_10871 or ANiger1015_10891 or ANiger1015_7124 or ANiger1015_5351 or ANiger1015_2130 or ANiger1015_7492 or ANiger1015_7492 or ANiger1015_9326 or ANiger1015_8182 or ANiger1015_4234 or ANiger1015_10891.
- ATP + Dihydroxyacetone => ADP + Dihydroxyacetone phosphate + H+ in the _c. Dihydroxyacetone kinase (EC 2.7.1.29), encoded by ANiger1015_1130.
- Dihydroxyacetone phosphate + H+ + NADH => Glycerol 3-phosphate + NAD+ in the _c. Glycerol 3 phosphate dehydrogenase  NAD (EC 1.1.1.8, 1.1.1.94), encoded by ANiger1015_2058 or ANiger1015_45.
- Glycerol 3-phosphate + Palmitoyl-CoA (n-C16:0CoA) => CoA + 1-hexadecanoyl-sn-glycerol 3-phosphate in the _c. glycerol-3-phosphate: acyl-coa acyltransferase (16:0) (EC 2.3.1.15), encoded by ANiger1015_8859.
- Glycerol 3-phosphate + octadecanoyl-coa => CoA + 1-octadecanoyl-sn-glycerol 3-phosphate in the _c. glycerol-3-phosphate: acyl-coa acyltransferase (18:0) (EC 2.3.1.15), encoded by ANiger1015_8859.
- Glycerol 3-phosphate + (11Z)-octadecenoyl-coa => CoA + 1-octadec-11-enoyl-sn-glycerol 3-phosphate in the _c. glycerol-3-phosphate: acyl-coa acyltransferase (18:1(11Z)) (EC 2.3.1.15), encoded by ANiger1015_8859.
- Glycerol 3-phosphate + (9Z)-octadecenoyl-coa => CoA + 1-octadec-9-enoyl-sn-glycerol 3-phosphate in the _c. glycerol-3-phosphate: acyl-coa acyltransferase (18:1(9Z)), encoded by ANiger1015_10636.
- ATP + Glycerol => ADP + Glycerol 3-phosphate + H+ in the _c. Glycerol kinase (EC 2.7.1.30), encoded by ANiger1015_8807 or ANiger1015_8807.
- D-Glyceraldehyde + H+ + NADH <=> Glycerol + NAD+ in the _c. alcohol dehydrogenase (glycerol, NAD) (EC 1.1.1.21, 1.1.1.72), encoded by ANiger1015_10871 or ANiger1015_7493 or ANiger1015_10891 or ANiger1015_2846 or ANiger1015_10891.
- ATP + CoA + Octadecenoate (n-C18:1) => AMP + Diphosphate + (11Z)-octadecenoyl-coa in the _c. long-chain acyl-CoA synthetase (18:1(11Z)), encoded by ANiger1015_74930 or ANiger1015_11243 or ANiger1015_2078 or ANiger1015_163 or ANiger1015_74930 or ANiger1015_7508 or ANiger1015_6787 or ANiger1015_5597.
- 1,2-Diacyl-sn-glycerol (1-hexadecanoyl,2-(11Z)-octadecenoyl, 16:0/18:1(11Z)) + (11Z)-octadecenoyl-coa => CoA + Triacylglycerol (16:0/18:1(11Z)/18:1(11Z)) in the _c. acyl-CoA: diacylglycerol acyltransferase (18:1(11Z)), encoded by ANiger1015_1208 or ANiger1015_1208 or ANiger1015_3305.
- H2O + Triacylglycerol (16:0/18:1(11Z)/18:1(11Z)) => H+ + Octadecenoate (n-C18:1) + 1,2-Diacyl-sn-glycerol (1-hexadecanoyl,2-(11Z)-octadecenoyl, 16:0/18:1(11Z)) in the _c. triacylglycerol acylhydrolase (16:0/18:1(11Z)/18:1(11Z)), encoded by ANiger1015_8691.
- Palmitoyl-CoA (n-C16:0CoA) + 1,2-Diacyl-sn-glycerol (1-hexadecanoyl,2-(11Z)-octadecenoyl, 16:0/18:1(11Z)) => CoA + Triacylglycerol (16:0/18:1(11Z)/16:0) in the _c. acyl-CoA: diacylglycerol acyltransferase (16:0), encoded by ANiger1015_1208 or ANiger1015_1208 or ANiger1015_3305.
- H2O + Triacylglycerol (16:0/18:1(11Z)/16:0) => H+ + Hexadecanoate (n-C16:0) + 1,2-Diacyl-sn-glycerol (1-hexadecanoyl,2-(11Z)-octadecenoyl, 16:0/18:1(11Z)) in the _c. triacylglycerol acylhydrolase (16:0/18:1(11Z)/16:0), encoded by ANiger1015_8691.
- 1,2-Diacyl-sn-glycerol (1-hexadecanoyl,2-(11Z)-octadecenoyl, 16:0/18:1(11Z)) + octadecanoyl-coa => CoA + Triacylglycerol (16:0/18:1(11Z)/18:0) in the _c. acyl-CoA: diacylglycerol acyltransferase (18:0), encoded by ANiger1015_1208 or ANiger1015_1208 or ANiger1015_3305.
- H2O + Triacylglycerol (16:0/18:1(11Z)/18:0) => H+ + Octadecanoate (n-C18:0) + 1,2-Diacyl-sn-glycerol (1-hexadecanoyl,2-(11Z)-octadecenoyl, 16:0/18:1(11Z)) in the _c. triacylglycerol acylhydrolase (16:0/18:1(11Z)/18:0), encoded by ANiger1015_8691.
- 1,2-Diacyl-sn-glycerol (1-hexadecanoyl,2-(11Z)-octadecenoyl, 16:0/18:1(11Z)) + (9Z)-octadecenoyl-coa => CoA + Triacylglycerol (16:0/18:1(11Z)/18:1(9Z)) in the _c. acyl-CoA: diacylglycerol acyltransferase (18:1(9Z)), encoded by ANiger1015_1208 or ANiger1015_1208 or ANiger1015_3305.
- H2O + Triacylglycerol (16:0/18:1(11Z)/18:1(9Z)) => H+ + 1,2-Diacyl-sn-glycerol (1-hexadecanoyl,2-(11Z)-octadecenoyl, 16:0/18:1(11Z)) + octadecenoate (18:1(9Z)) in the _c. triacylglycerol acylhydrolase (16:0/18:1(11Z)/18:1(9Z)), encoded by ANiger1015_8691.
- 1,2-Diacyl-sn-glycerol (1-hexadecanoyl,2-(11Z)-octadecenoyl, 16:0/18:1(11Z)) + pinolenyl-coa => CoA + Triacylglycerol (16:0/18:1(11Z)/18:3(5Z,9Z,12Z)) in the _c. acyl-CoA: diacylglycerol acyltransferase (18:3(5Z,9Z,12Z)), encoded by ANiger1015_1208 or ANiger1015_1208 or ANiger1015_3305.
- H2O + Triacylglycerol (16:0/18:1(11Z)/18:3(5Z,9Z,12Z)) => H+ + 1,2-Diacyl-sn-glycerol (1-hexadecanoyl,2-(11Z)-octadecenoyl, 16:0/18:1(11Z)) + pinolenic acid (18:3(5Z,9Z,12Z)) in the _c. triacylglycerol acylhydrolase (16:0/18:1(11Z)/18:3(5Z,9Z,12Z)), encoded by ANiger1015_8691.
- 1,2-Diacyl-sn-glycerol (1-hexadecanoyl,2-(11Z)-octadecenoyl, 16:0/18:1(11Z)) + coniferonyl-coa => CoA + Triacylglycerol (16:0/18:1(11Z)/18:4(5Z,9Z,12Z,15Z)) in the _c. acyl-CoA: diacylglycerol acyltransferase (18:4(5Z,9Z,12Z,15Z)), encoded by ANiger1015_1208 or ANiger1015_1208 or ANiger1015_3305.
- H2O + Triacylglycerol (16:0/18:1(11Z)/18:4(5Z,9Z,12Z,15Z)) => 1,2-Diacyl-sn-glycerol (1-hexadecanoyl,2-(11Z)-octadecenoyl, 16:0/18:1(11Z)) + coniferonic acid (18:4(5Z,9Z,12Z,15Z)) in the _c. triacylglycerol acylhydrolase (16:0/18:1(11Z)/18:4(5Z,9Z,12Z,15Z)), encoded by ANiger1015_8691.
- S-Adenosyl-L-methionine + 1,2-Diacyl-sn-glycerol (1-hexadecanoyl,2-(11Z)-octadecenoyl, 16:0/18:1(11Z)) => 5-Methylthioadenosine + H+ + diacylglycerolhomoserine (16:0/18:1(11Z)) in the _c. betaine lipid synthase (3-amino-3-carboxypropyltransferase) (16:0/18:1(11Z)), encoded by ANiger1015_5626.
- 3 S-Adenosyl-L-methionine + diacylglycerolhomoserine (16:0/18:1(11Z)) => 3 S-Adenosyl-L-homocysteine + 3 H+ + diacylglyceryl-N,N,N-trimethylhomoserine (16:0/18:1(11Z)) in the _c. betaine lipid synthase (trimethylase) (16:0/18:1(11Z)), no gene assigned.
- H2O + 1,2-Diacyl-sn-glycerol (1-hexadecanoyl,2-(11Z)-octadecenoyl, 16:0/18:1(11Z)) => H+ + Octadecenoate (n-C18:1) + 1-monoacylglycerol (16:0) in the _c. 1,2-diacyl-sn-glycerol acylhydrolase (16:0/18:1(11Z)), encoded by ANiger1015_7160.
- H2O + 1-monoacylglycerol (16:0) => Glycerol + H+ + Hexadecanoate (n-C16:0) in the _c. 1-acylglycerol acylhydrolase (16:0), encoded by ANiger1015_4226 or ANiger1015_1366.
- (11Z)-octadecenoyl-coa + 1,2-Diacyl-sn-glycerol (1-hexadecanoyl,2-(9Z)-octadecenoyl, 16:0/18:1(9Z)) => CoA + Triacylglycerol (16:0/18:1(9Z)/18:1(11Z)) in the _c. acyl-CoA: diacylglycerol acyltransferase (18:1(11Z)), encoded by ANiger1015_1208 or ANiger1015_1208 or ANiger1015_3305.
- H2O + Triacylglycerol (16:0/18:1(9Z)/18:1(11Z)) => H+ + Octadecenoate (n-C18:1) + 1,2-Diacyl-sn-glycerol (1-hexadecanoyl,2-(9Z)-octadecenoyl, 16:0/18:1(9Z)) in the _c. triacylglycerol acylhydrolase (16:0/18:1(9Z)/18:1(11Z)), encoded by ANiger1015_8691.
- Palmitoyl-CoA (n-C16:0CoA) + 1,2-Diacyl-sn-glycerol (1-hexadecanoyl,2-(9Z)-octadecenoyl, 16:0/18:1(9Z)) => CoA + Triacylglycerol (16:0/18:1(9Z)/16:0) in the _c. acyl-CoA: diacylglycerol acyltransferase (16:0), encoded by ANiger1015_1208 or ANiger1015_1208 or ANiger1015_3305.
- H2O + Triacylglycerol (16:0/18:1(9Z)/16:0) => H+ + Hexadecanoate (n-C16:0) + 1,2-Diacyl-sn-glycerol (1-hexadecanoyl,2-(9Z)-octadecenoyl, 16:0/18:1(9Z)) in the _c. triacylglycerol acylhydrolase (16:0/18:1(9Z)/16:0), encoded by ANiger1015_8691.
- octadecanoyl-coa + 1,2-Diacyl-sn-glycerol (1-hexadecanoyl,2-(9Z)-octadecenoyl, 16:0/18:1(9Z)) => CoA + Triacylglycerol (16:0/18:1(9Z)/18:0) in the _c. acyl-CoA: diacylglycerol acyltransferase (18:0), encoded by ANiger1015_1208 or ANiger1015_1208 or ANiger1015_3305.
- H2O + Triacylglycerol (16:0/18:1(9Z)/18:0) => H+ + Octadecanoate (n-C18:0) + 1,2-Diacyl-sn-glycerol (1-hexadecanoyl,2-(9Z)-octadecenoyl, 16:0/18:1(9Z)) in the _c. triacylglycerol acylhydrolase (16:0/18:1(9Z)/18:0), encoded by ANiger1015_8691.
- (9Z)-octadecenoyl-coa + 1,2-Diacyl-sn-glycerol (1-hexadecanoyl,2-(9Z)-octadecenoyl, 16:0/18:1(9Z)) => CoA + Triacylglycerol (16:0/18:1(9Z)/18:1(9Z)) in the _c. acyl-CoA: diacylglycerol acyltransferase (18:1(9Z)), encoded by ANiger1015_1208 or ANiger1015_1208 or ANiger1015_3305.
- H2O + Triacylglycerol (16:0/18:1(9Z)/18:1(9Z)) => H+ + 1,2-Diacyl-sn-glycerol (1-hexadecanoyl,2-(9Z)-octadecenoyl, 16:0/18:1(9Z)) + octadecenoate (18:1(9Z)) in the _c. triacylglycerol acylhydrolase (16:0/18:1(9Z)/18:1(9Z)), encoded by ANiger1015_8691.
- pinolenyl-coa + 1,2-Diacyl-sn-glycerol (1-hexadecanoyl,2-(9Z)-octadecenoyl, 16:0/18:1(9Z)) => CoA + Triacylglycerol (16:0/18:1(9Z)/18:3(5Z,9Z,12Z)) in the _c. acyl-CoA: diacylglycerol acyltransferase (18:3(5Z,9Z,12Z)), encoded by ANiger1015_1208 or ANiger1015_1208 or ANiger1015_3305.
- H2O + Triacylglycerol (16:0/18:1(9Z)/18:3(5Z,9Z,12Z)) => H+ + 1,2-Diacyl-sn-glycerol (1-hexadecanoyl,2-(9Z)-octadecenoyl, 16:0/18:1(9Z)) + pinolenic acid (18:3(5Z,9Z,12Z)) in the _c. triacylglycerol acylhydrolase (16:0/18:1(9Z)/18:3(5Z,9Z,12Z)), encoded by ANiger1015_8691.
- coniferonyl-coa + 1,2-Diacyl-sn-glycerol (1-hexadecanoyl,2-(9Z)-octadecenoyl, 16:0/18:1(9Z)) => CoA + Triacylglycerol (16:0/18:1(9Z)/18:4(5Z,9Z,12Z,15Z)) in the _c. acyl-CoA: diacylglycerol acyltransferase (18:4(5Z,9Z,12Z,15Z)), encoded by ANiger1015_1208 or ANiger1015_1208 or ANiger1015_3305.
- H2O + Triacylglycerol (16:0/18:1(9Z)/18:4(5Z,9Z,12Z,15Z)) => 1,2-Diacyl-sn-glycerol (1-hexadecanoyl,2-(9Z)-octadecenoyl, 16:0/18:1(9Z)) + coniferonic acid (18:4(5Z,9Z,12Z,15Z)) in the _c. triacylglycerol acylhydrolase (16:0/18:1(9Z)/18:4(5Z,9Z,12Z,15Z)), encoded by ANiger1015_8691.
- S-Adenosyl-L-methionine + 1,2-Diacyl-sn-glycerol (1-hexadecanoyl,2-(9Z)-octadecenoyl, 16:0/18:1(9Z)) => 5-Methylthioadenosine + H+ + diacylglycerolhomoserine (16:0/18:1(9Z)) in the _c. betaine lipid synthase (3-amino-3-carboxypropyltransferase) (16:0/18:1(9Z)), encoded by ANiger1015_5626.
- 3 S-Adenosyl-L-methionine + diacylglycerolhomoserine (16:0/18:1(9Z)) => 3 S-Adenosyl-L-homocysteine + 3 H+ + diacylglyceryl-N,N,N-trimethylhomoserine (16:0/18:1(9Z)) in the _c. betaine lipid synthase (trimethylase) (16:0/18:1(9Z)), no gene assigned.
- 2 H+ + O2 + 2 Reduced ferredoxin + diacylglyceryl-N,N,N-trimethylhomoserine (16:0/18:1(9Z)) => 2 H2O + 2 Oxidized ferredoxin + diacylglyceryl-N,N,N-trimethylhomoserine (16:0/18:2(9Z,12Z)) in the _c. oleate desaturase (16:0/18:2(9Z,12Z)), encoded by ANiger1015_7171 or ANiger1015_1172.
- 2 H+ + O2 + 2 Reduced ferredoxin + diacylglyceryl-N,N,N-trimethylhomoserine (16:0/18:2(9Z,12Z)) => 2 H2O + 2 Oxidized ferredoxin + diacylglyceryl-N,N,N-trimethylhomoserine (16:0/18:3(5Z,9Z,12Z)) in the _c. delta5 desaturase (16:0/18:3(5Z,9Z,12Z)), encoded by ANiger1015_7171 or ANiger1015_1172.
- 2 H+ + O2 + 2 Reduced ferredoxin + diacylglyceryl-N,N,N-trimethylhomoserine (16:0/18:3(5Z,9Z,12Z)) => 2 H2O + 2 Oxidized ferredoxin + diacylglyceryl-N,N,N-trimethylhomoserine (16:0/18:4(5Z,9Z,12Z,15Z)) in the _c. linoleate desaturase (16:0/18:4(5Z,9Z,12Z,15Z)), encoded by ANiger1015_7171 or ANiger1015_1172.
- H2O + 1,2-Diacyl-sn-glycerol (1-hexadecanoyl,2-(9Z)-octadecenoyl, 16:0/18:1(9Z)) => H+ + 1-monoacylglycerol (16:0) + octadecenoate (18:1(9Z)) in the _c. 1,2-diacyl-sn-glycerol acylhydrolase (16:0/18:1(9Z)), encoded by ANiger1015_7160.
- (11Z)-octadecenoyl-coa + 1,2-Diacyl-sn-glycerol (1-octadecanoyl,2-(9Z)-octadecenoyl, 18:0/18:1(9Z)) => CoA + Triacylglycerol (18:0/18:1(9Z)/18:1(11Z)) in the _c. acyl-CoA: diacylglycerol acyltransferase (18:1(11Z)), encoded by ANiger1015_1208 or ANiger1015_1208 or ANiger1015_3305.
- H2O + Triacylglycerol (18:0/18:1(9Z)/18:1(11Z)) => H+ + Octadecenoate (n-C18:1) + 1,2-Diacyl-sn-glycerol (1-octadecanoyl,2-(9Z)-octadecenoyl, 18:0/18:1(9Z)) in the _c. triacylglycerol acylhydrolase (18:0/18:1(9Z)/18:1(11Z)), encoded by ANiger1015_8691.
- Palmitoyl-CoA (n-C16:0CoA) + 1,2-Diacyl-sn-glycerol (1-octadecanoyl,2-(9Z)-octadecenoyl, 18:0/18:1(9Z)) => CoA + Triacylglycerol (18:0/18:1(9Z)/16:0) in the _c. acyl-CoA: diacylglycerol acyltransferase (16:0), encoded by ANiger1015_1208 or ANiger1015_1208 or ANiger1015_3305.
- H2O + Triacylglycerol (18:0/18:1(9Z)/16:0) => H+ + Hexadecanoate (n-C16:0) + 1,2-Diacyl-sn-glycerol (1-octadecanoyl,2-(9Z)-octadecenoyl, 18:0/18:1(9Z)) in the _c. triacylglycerol acylhydrolase (18:0/18:1(9Z)/16:0), encoded by ANiger1015_8691.
- octadecanoyl-coa + 1,2-Diacyl-sn-glycerol (1-octadecanoyl,2-(9Z)-octadecenoyl, 18:0/18:1(9Z)) => CoA + Triacylglycerol (18:0/18:1(9Z)/18:0) in the _c. acyl-CoA: diacylglycerol acyltransferase (18:0), encoded by ANiger1015_1208 or ANiger1015_1208 or ANiger1015_3305.
- H2O + Triacylglycerol (18:0/18:1(9Z)/18:0) => H+ + Octadecanoate (n-C18:0) + 1,2-Diacyl-sn-glycerol (1-octadecanoyl,2-(9Z)-octadecenoyl, 18:0/18:1(9Z)) in the _c. triacylglycerol acylhydrolase (18:0/18:1(9Z)/18:0), encoded by ANiger1015_8691.
- (9Z)-octadecenoyl-coa + 1,2-Diacyl-sn-glycerol (1-octadecanoyl,2-(9Z)-octadecenoyl, 18:0/18:1(9Z)) => CoA + Triacylglycerol (18:0/18:1(9Z)/18:1(9Z)) in the _c. acyl-CoA: diacylglycerol acyltransferase (18:1(9Z)), encoded by ANiger1015_1208 or ANiger1015_1208 or ANiger1015_3305.
- H2O + Triacylglycerol (18:0/18:1(9Z)/18:1(9Z)) => H+ + 1,2-Diacyl-sn-glycerol (1-octadecanoyl,2-(9Z)-octadecenoyl, 18:0/18:1(9Z)) + octadecenoate (18:1(9Z)) in the _c. triacylglycerol acylhydrolase (18:0/18:1(9Z)/18:1(9Z)), encoded by ANiger1015_8691.
- pinolenyl-coa + 1,2-Diacyl-sn-glycerol (1-octadecanoyl,2-(9Z)-octadecenoyl, 18:0/18:1(9Z)) => CoA + Triacylglycerol (18:0/18:1(9Z)/18:3(5Z,9Z,12Z)) in the _c. acyl-CoA: diacylglycerol acyltransferase (18:3(5Z,9Z,12Z)), encoded by ANiger1015_1208 or ANiger1015_1208 or ANiger1015_3305.
- H2O + Triacylglycerol (18:0/18:1(9Z)/18:3(5Z,9Z,12Z)) => H+ + 1,2-Diacyl-sn-glycerol (1-octadecanoyl,2-(9Z)-octadecenoyl, 18:0/18:1(9Z)) + pinolenic acid (18:3(5Z,9Z,12Z)) in the _c. triacylglycerol acylhydrolase (18:0/18:1(9Z)/18:3(5Z,9Z,12Z)), encoded by ANiger1015_8691.
- coniferonyl-coa + 1,2-Diacyl-sn-glycerol (1-octadecanoyl,2-(9Z)-octadecenoyl, 18:0/18:1(9Z)) => CoA + Triacylglycerol (18:0/18:1(9Z)/18:4(5Z,9Z,12Z,15Z)) in the _c. acyl-CoA: diacylglycerol acyltransferase (18:4(5Z,9Z,12Z,15Z)), encoded by ANiger1015_1208 or ANiger1015_1208 or ANiger1015_3305.
- H2O + Triacylglycerol (18:0/18:1(9Z)/18:4(5Z,9Z,12Z,15Z)) => 1,2-Diacyl-sn-glycerol (1-octadecanoyl,2-(9Z)-octadecenoyl, 18:0/18:1(9Z)) + coniferonic acid (18:4(5Z,9Z,12Z,15Z)) in the _c. triacylglycerol acylhydrolase (18:0/18:1(9Z)/18:4(5Z,9Z,12Z,15Z)), encoded by ANiger1015_8691.
- H2O + 1,2-Diacyl-sn-glycerol (1-octadecanoyl,2-(9Z)-octadecenoyl, 18:0/18:1(9Z)) => H+ + octadecenoate (18:1(9Z)) + 1-monoacylglycerol (18:0) in the _c. 1,2-diacyl-sn-glycerol acylhydrolase (18:0/18:1(9Z)), encoded by ANiger1015_7160.
- H2O + 1-monoacylglycerol (18:0) => Glycerol + H+ + Octadecanoate (n-C18:0) in the _c. 1-acylglycerol acylhydrolase (18:0), encoded by ANiger1015_4226 or ANiger1015_1366.
- (11Z)-octadecenoyl-coa + 1,2-Diacyl-sn-glycerol (1,2-di-(11Z)-octadecenoyl, 18:1(11Z)/18:1(11Z)) => CoA + Triacylglycerol (18:1(11Z)/18:1(11Z)/18:1(11Z)) in the _c. acyl-CoA: diacylglycerol acyltransferase (18:1(11Z)), encoded by ANiger1015_1208 or ANiger1015_1208 or ANiger1015_3305.
- H2O + Triacylglycerol (18:1(11Z)/18:1(11Z)/18:1(11Z)) => H+ + Octadecenoate (n-C18:1) + 1,2-Diacyl-sn-glycerol (1,2-di-(11Z)-octadecenoyl, 18:1(11Z)/18:1(11Z)) in the _c. triacylglycerol acylhydrolase (18:1(11Z)/18:1(11Z)/18:1(11Z)), encoded by ANiger1015_8691.
- Palmitoyl-CoA (n-C16:0CoA) + 1,2-Diacyl-sn-glycerol (1,2-di-(11Z)-octadecenoyl, 18:1(11Z)/18:1(11Z)) => CoA + Triacylglycerol (18:1(11Z)/18:1(11Z)/16:0) in the _c. acyl-CoA: diacylglycerol acyltransferase (16:0), encoded by ANiger1015_1208 or ANiger1015_1208 or ANiger1015_3305.
- H2O + Triacylglycerol (18:1(11Z)/18:1(11Z)/16:0) => H+ + Hexadecanoate (n-C16:0) + 1,2-Diacyl-sn-glycerol (1,2-di-(11Z)-octadecenoyl, 18:1(11Z)/18:1(11Z)) in the _c. triacylglycerol acylhydrolase (18:1(11Z)/18:1(11Z)/16:0), encoded by ANiger1015_8691.
- octadecanoyl-coa + 1,2-Diacyl-sn-glycerol (1,2-di-(11Z)-octadecenoyl, 18:1(11Z)/18:1(11Z)) => CoA + Triacylglycerol (18:1(11Z)/18:1(11Z)/18:0) in the _c. acyl-CoA: diacylglycerol acyltransferase (18:0), encoded by ANiger1015_1208 or ANiger1015_1208 or ANiger1015_3305.
- H2O + Triacylglycerol (18:1(11Z)/18:1(11Z)/18:0) => H+ + Octadecanoate (n-C18:0) + 1,2-Diacyl-sn-glycerol (1,2-di-(11Z)-octadecenoyl, 18:1(11Z)/18:1(11Z)) in the _c. triacylglycerol acylhydrolase (18:1(11Z)/18:1(11Z)/18:0), encoded by ANiger1015_8691.
- (9Z)-octadecenoyl-coa + 1,2-Diacyl-sn-glycerol (1,2-di-(11Z)-octadecenoyl, 18:1(11Z)/18:1(11Z)) => CoA + Triacylglycerol (18:1(11Z)/18:1(11Z)/18:1(9Z)) in the _c. acyl-CoA: diacylglycerol acyltransferase (18:1(9Z)), encoded by ANiger1015_1208 or ANiger1015_1208 or ANiger1015_3305.
- H2O + Triacylglycerol (18:1(11Z)/18:1(11Z)/18:1(9Z)) => H+ + 1,2-Diacyl-sn-glycerol (1,2-di-(11Z)-octadecenoyl, 18:1(11Z)/18:1(11Z)) + octadecenoate (18:1(9Z)) in the _c. triacylglycerol acylhydrolase (18:1(11Z)/18:1(11Z)/18:1(9Z)), encoded by ANiger1015_8691.
- pinolenyl-coa + 1,2-Diacyl-sn-glycerol (1,2-di-(11Z)-octadecenoyl, 18:1(11Z)/18:1(11Z)) => CoA + Triacylglycerol (18:1(11Z)/18:1(11Z)/18:3(5Z,9Z,12Z)) in the _c. acyl-CoA: diacylglycerol acyltransferase (18:3(5Z,9Z,12Z)), encoded by ANiger1015_1208 or ANiger1015_1208 or ANiger1015_3305.
- H2O + Triacylglycerol (18:1(11Z)/18:1(11Z)/18:3(5Z,9Z,12Z)) => H+ + 1,2-Diacyl-sn-glycerol (1,2-di-(11Z)-octadecenoyl, 18:1(11Z)/18:1(11Z)) + pinolenic acid (18:3(5Z,9Z,12Z)) in the _c. triacylglycerol acylhydrolase (18:1(11Z)/18:1(11Z)/18:3(5Z,9Z,12Z)), encoded by ANiger1015_8691.
- coniferonyl-coa + 1,2-Diacyl-sn-glycerol (1,2-di-(11Z)-octadecenoyl, 18:1(11Z)/18:1(11Z)) => CoA + Triacylglycerol (18:1(11Z)/18:1(11Z)/18:4(5Z,9Z,12Z,15Z)) in the _c. acyl-CoA: diacylglycerol acyltransferase (18:4(5Z,9Z,12Z,15Z)), encoded by ANiger1015_1208 or ANiger1015_1208 or ANiger1015_3305.
- H2O + Triacylglycerol (18:1(11Z)/18:1(11Z)/18:4(5Z,9Z,12Z,15Z)) => 1,2-Diacyl-sn-glycerol (1,2-di-(11Z)-octadecenoyl, 18:1(11Z)/18:1(11Z)) + coniferonic acid (18:4(5Z,9Z,12Z,15Z)) in the _c. triacylglycerol acylhydrolase (18:1(11Z)/18:1(11Z)/18:4(5Z,9Z,12Z,15Z)), encoded by ANiger1015_8691.
- S-Adenosyl-L-methionine + 1,2-Diacyl-sn-glycerol (1,2-di-(11Z)-octadecenoyl, 18:1(11Z)/18:1(11Z)) => 5-Methylthioadenosine + H+ + diacylglycerolhomoserine (18:1(11Z)/18:1(11Z)) in the _c. betaine lipid synthase (3-amino-3-carboxypropyltransferase) (18:1(11Z)/18:1(11Z)), encoded by ANiger1015_5626.
- 3 S-Adenosyl-L-methionine + diacylglycerolhomoserine (18:1(11Z)/18:1(11Z)) => 3 S-Adenosyl-L-homocysteine + 3 H+ + diacylglyceryl-N,N,N-trimethylhomoserine (18:1(11Z)/18:1(11Z)) in the _c. betaine lipid synthase (trimethylase) (18:1(11Z)/18:1(11Z)), no gene assigned.
- H2O + 1,2-Diacyl-sn-glycerol (1,2-di-(11Z)-octadecenoyl, 18:1(11Z)/18:1(11Z)) => H+ + Octadecenoate (n-C18:1) + 1-monoacylglycerol (18:1(11Z)) in the _c. 1,2-diacyl-sn-glycerol acylhydrolase (18:1(11Z)/18:1(11Z)), encoded by ANiger1015_7160.
- H2O + 1-monoacylglycerol (18:1(11Z)) => Glycerol + H+ + Octadecenoate (n-C18:1) in the _c. 1-acylglycerol acylhydrolase (18:1(11Z)), encoded by ANiger1015_4226 or ANiger1015_1366.
- (11Z)-octadecenoyl-coa + 1,2-Diacyl-sn-glycerol (1-(11Z)-octadecenoyl,2-(9Z)-octadecenoyl, 18:1(11Z)/18:1(9Z)) => CoA + Triacylglycerol (18:1(11Z)/18:1(9Z)/18:1(11Z)) in the _c. acyl-CoA: diacylglycerol acyltransferase (18:1(11Z)), encoded by ANiger1015_1208 or ANiger1015_1208 or ANiger1015_3305.
- H2O + Triacylglycerol (18:1(11Z)/18:1(9Z)/18:1(11Z)) => H+ + Octadecenoate (n-C18:1) + 1,2-Diacyl-sn-glycerol (1-(11Z)-octadecenoyl,2-(9Z)-octadecenoyl, 18:1(11Z)/18:1(9Z)) in the _c. triacylglycerol acylhydrolase (18:1(11Z)/18:1(9Z)/18:1(11Z)), encoded by ANiger1015_8691.
- Palmitoyl-CoA (n-C16:0CoA) + 1,2-Diacyl-sn-glycerol (1-(11Z)-octadecenoyl,2-(9Z)-octadecenoyl, 18:1(11Z)/18:1(9Z)) => CoA + Triacylglycerol (18:1(11Z)/18:1(9Z)/16:0) in the _c. acyl-CoA: diacylglycerol acyltransferase (16:0), encoded by ANiger1015_1208 or ANiger1015_1208 or ANiger1015_3305.
- H2O + Triacylglycerol (18:1(11Z)/18:1(9Z)/16:0) => H+ + Hexadecanoate (n-C16:0) + 1,2-Diacyl-sn-glycerol (1-(11Z)-octadecenoyl,2-(9Z)-octadecenoyl, 18:1(11Z)/18:1(9Z)) in the _c. triacylglycerol acylhydrolase (18:1(11Z)/18:1(9Z)/16:0), encoded by ANiger1015_8691.
- octadecanoyl-coa + 1,2-Diacyl-sn-glycerol (1-(11Z)-octadecenoyl,2-(9Z)-octadecenoyl, 18:1(11Z)/18:1(9Z)) => CoA + Triacylglycerol (18:1(11Z)/18:1(9Z)/18:0) in the _c. acyl-CoA: diacylglycerol acyltransferase (18:0), encoded by ANiger1015_1208 or ANiger1015_1208 or ANiger1015_3305.
- H2O + Triacylglycerol (18:1(11Z)/18:1(9Z)/18:0) => H+ + Octadecanoate (n-C18:0) + 1,2-Diacyl-sn-glycerol (1-(11Z)-octadecenoyl,2-(9Z)-octadecenoyl, 18:1(11Z)/18:1(9Z)) in the _c. triacylglycerol acylhydrolase (18:1(11Z)/18:1(9Z)/18:0), encoded by ANiger1015_8691.
- (9Z)-octadecenoyl-coa + 1,2-Diacyl-sn-glycerol (1-(11Z)-octadecenoyl,2-(9Z)-octadecenoyl, 18:1(11Z)/18:1(9Z)) => CoA + Triacylglycerol (18:1(11Z)/18:1(9Z)/18:1(9Z)) in the _c. acyl-CoA: diacylglycerol acyltransferase (18:1(9Z)), encoded by ANiger1015_1208 or ANiger1015_1208 or ANiger1015_3305.
- H2O + Triacylglycerol (18:1(11Z)/18:1(9Z)/18:1(9Z)) => H+ + 1,2-Diacyl-sn-glycerol (1-(11Z)-octadecenoyl,2-(9Z)-octadecenoyl, 18:1(11Z)/18:1(9Z)) + octadecenoate (18:1(9Z)) in the _c. triacylglycerol acylhydrolase (18:1(11Z)/18:1(9Z)/18:1(9Z)), encoded by ANiger1015_8691.
- pinolenyl-coa + 1,2-Diacyl-sn-glycerol (1-(11Z)-octadecenoyl,2-(9Z)-octadecenoyl, 18:1(11Z)/18:1(9Z)) => CoA + Triacylglycerol (18:1(11Z)/18:1(9Z)/18:3(5Z,9Z,12Z)) in the _c. acyl-CoA: diacylglycerol acyltransferase (18:3(5Z,9Z,12Z)), encoded by ANiger1015_1208 or ANiger1015_1208 or ANiger1015_3305.
- H2O + Triacylglycerol (18:1(11Z)/18:1(9Z)/18:3(5Z,9Z,12Z)) => H+ + 1,2-Diacyl-sn-glycerol (1-(11Z)-octadecenoyl,2-(9Z)-octadecenoyl, 18:1(11Z)/18:1(9Z)) + pinolenic acid (18:3(5Z,9Z,12Z)) in the _c. triacylglycerol acylhydrolase (18:1(11Z)/18:1(9Z)/18:3(5Z,9Z,12Z)), encoded by ANiger1015_8691.
- coniferonyl-coa + 1,2-Diacyl-sn-glycerol (1-(11Z)-octadecenoyl,2-(9Z)-octadecenoyl, 18:1(11Z)/18:1(9Z)) => CoA + Triacylglycerol (18:1(11Z)/18:1(9Z)/18:4(5Z,9Z,12Z,15Z)) in the _c. acyl-CoA: diacylglycerol acyltransferase (18:4(5Z,9Z,12Z,15Z)), encoded by ANiger1015_1208 or ANiger1015_1208 or ANiger1015_3305.
- H2O + Triacylglycerol (18:1(11Z)/18:1(9Z)/18:4(5Z,9Z,12Z,15Z)) => 1,2-Diacyl-sn-glycerol (1-(11Z)-octadecenoyl,2-(9Z)-octadecenoyl, 18:1(11Z)/18:1(9Z)) + coniferonic acid (18:4(5Z,9Z,12Z,15Z)) in the _c. triacylglycerol acylhydrolase (18:1(11Z)/18:1(9Z)/18:4(5Z,9Z,12Z,15Z)), encoded by ANiger1015_8691.